GCA_042849935.1 (dienerlab/2026_strain_course): trehalose degradation IV
Organism: an organism or community that the file does not name
37 reactions and 1 gene.

1. ATP:D-glucose 6-phosphotransferase (rxn00216_c0), EC 2.7.1.1, 2.7.1.2
   D-Glucose + ATP -> H+ + ADP + D-glucose-6-phosphate  (cytosol)
   Genes: BAABZL010000001_1_518

2. ITP:D-glucose 6-phosphotransferase (rxn00518_c0), EC 2.7.1.1, 2.7.1.2
   D-Glucose + ITP -> H+ + D-glucose-6-phosphate + IDP  (cytosol)
   Genes: BAABZL010000001_1_518

3. ATP:D-fructose 6-phosphotransferase (rxn00547_c0), EC 2.7.1.4
   ATP + D-Fructose -> H+ + ADP + D-fructose-6-phosphate  (cytosol)
   Genes: BAABZL010000001_1_518

4. ITP:D-fructose 6-phosphotransferase (rxn00635_c0), EC 2.7.1.1, 2.7.1.2
   ITP + D-Fructose -> H+ + IDP + D-fructose-6-phosphate  (cytosol)
   Genes: BAABZL010000001_1_518

5. dATP:D-glucose 6-phosphotransferase (rxn00841_c0), EC 2.7.1.1, 2.7.1.2
   D-Glucose + dATP -> H+ + D-glucose-6-phosphate + dADP  (cytosol)
   Genes: BAABZL010000001_1_518

6. dATP:D-fructose 6-phosphotransferase (rxn00842_c0), EC 2.7.1.1, 2.7.1.2
   D-Fructose + dATP -> H+ + D-fructose-6-phosphate + dADP  (cytosol)
   Genes: BAABZL010000001_1_518

7. ATP:D-mannose 6-phosphotransferase (rxn00975_c0), EC 2.7.1.1, 2.7.1.2
   ATP + D-Mannose -> H+ + ADP + D-mannose-6-phosphate  (cytosol)
   Genes: BAABZL010000001_1_518

8. ITP:D-mannose 6-phosphotransferase (rxn00976_c0), EC 2.7.1.1, 2.7.1.2
   ITP + D-Mannose -> H+ + IDP + D-mannose-6-phosphate  (cytosol)
   Genes: BAABZL010000001_1_518

9. dATP:D-mannose 6-phosphotransferase (rxn00978_c0), EC 2.7.1.1, 2.7.1.2
   dATP + D-Mannose -> H+ + D-mannose-6-phosphate + dADP  (cytosol)
   Genes: BAABZL010000001_1_518

10. ATP:beta-D-glucose 6-phosphotransferase (rxn01169_c0), EC 2.7.1.1, 2.7.1.2
   beta-D-Glucose + ATP -> H+ + ADP + beta-D-Glucose 6-phosphate  (cytosol)
   Genes: BAABZL010000001_1_518

11. ATP:D-glucosamine 6-phosphotransferase (rxn01439_c0), EC 2.7.1.1, 2.7.1.2
   ATP + GLUM -> H+ + ADP + D-Glucosamine phosphate  (cytosol)
   Genes: BAABZL010000001_1_518

12. ITP:D-glucosamine 6-phosphotransferase (rxn01442_c0), EC 2.7.1.1, 2.7.1.2
   ITP + GLUM -> H+ + IDP + D-Glucosamine phosphate  (cytosol)
   Genes: BAABZL010000001_1_518

13. dATP:D-glucosamine 6-phosphotransferase (rxn01443_c0), EC 2.7.1.1, 2.7.1.2
   dATP + GLUM -> H+ + D-Glucosamine phosphate + dADP  (cytosol)
   Genes: BAABZL010000001_1_518

14. ATP:D-hexose 6-phosphotransferase (rxn02042_c0), EC 2.7.1.1, 2.7.1.2
   ATP + D-Hexose -> ADP + D-Hexose 6-phosphate  (cytosol)
   Genes: BAABZL010000001_1_518

15. ITP:D-hexose 6-phosphotransferase (rxn02043_c0), EC 2.7.1.1, 2.7.1.2
   ITP + D-Hexose -> IDP + D-Hexose 6-phosphate  (cytosol)
   Genes: BAABZL010000001_1_518

16. dATP:D-hexose 6-phosphotransferase (rxn02044_c0), EC 2.7.1.1, 2.7.1.2
   dATP + D-Hexose -> dADP + D-Hexose 6-phosphate  (cytosol)
   Genes: BAABZL010000001_1_518

17. ATP:D-hexose 6-phosphotransferase (rxn02057_c0), EC 2.7.1.1, 2.7.1.2
   ATP + Sorbitol -> H+ + ADP + Sorbitol 6-phosphate  (cytosol)
   Genes: BAABZL010000001_1_518

18. ITP:D-hexose 6-phosphotransferase (rxn02059_c0), EC 2.7.1.1, 2.7.1.2
   ITP + Sorbitol -> H+ + IDP + Sorbitol 6-phosphate  (cytosol)
   Genes: BAABZL010000001_1_518

19. dATP:D-hexose 6-phosphotransferase (rxn02060_c0), EC 2.7.1.1, 2.7.1.2
   dATP + Sorbitol -> H+ + dADP + Sorbitol 6-phosphate  (cytosol)
   Genes: BAABZL010000001_1_518

20. ITP:D-glucose 6-phosphotransferase (rxn15058_c0), EC 2.7.1.1, 2.7.1.2
   ITP + ALPHA-D-GLUCOSE -> H+ + IDP + 6-O-phosphonato-alpha-D-glucopyranose  (cytosol)
   Genes: BAABZL010000001_1_518

21. ITP:D-glucose 6-phosphotransferase (rxn15059_c0), EC 2.7.1.1, 2.7.1.2
   beta-D-Glucose + ITP -> H+ + IDP + beta-D-Glucose 6-phosphate  (cytosol)
   Genes: BAABZL010000001_1_518

22. ATP:D-fructose 6-phosphotransferase (rxn15081_c0), EC 2.7.1.4
   ATP + D-Fructose -> H+ + ADP + 6-O-phosphonato-beta-D-fructofuranose  (cytosol)
   Genes: BAABZL010000001_1_518

23. ITP:D-fructose 6-phosphotransferase (rxn15084_c0), EC 2.7.1.1, 2.7.1.2
   ITP + D-Fructose -> H+ + IDP + 6-O-phosphonato-beta-D-fructofuranose  (cytosol)
   Genes: BAABZL010000001_1_518

24. dATP:D-glucose 6-phosphotransferase (rxn15148_c0), EC 2.7.1.1, 2.7.1.2
   dATP + ALPHA-D-GLUCOSE -> H+ + dADP + 6-O-phosphonato-alpha-D-glucopyranose  (cytosol)
   Genes: BAABZL010000001_1_518

25. dATP:D-glucose 6-phosphotransferase (rxn15149_c0), EC 2.7.1.1, 2.7.1.2
   beta-D-Glucose + dATP -> H+ + dADP + beta-D-Glucose 6-phosphate  (cytosol)
   Genes: BAABZL010000001_1_518

26. dATP:D-fructose 6-phosphotransferase (rxn15150_c0), EC 2.7.1.1, 2.7.1.2
   D-Fructose + dATP -> H+ + dADP + 6-O-phosphonato-beta-D-fructofuranose  (cytosol)
   Genes: BAABZL010000001_1_518

27. ATP:D-mannose 6-phosphotransferase (rxn15173_c0), EC 2.7.1.1, 2.7.1.2
   ATP + ALPHA-D-MANNOSE -> H+ + ADP + D-mannose-6-phosphate  (cytosol)
   Genes: BAABZL010000001_1_518

28. ATP:D-mannose 6-phosphotransferase (rxn15174_c0), EC 2.7.1.1, 2.7.1.2
   ATP + beta-D-Mannose -> H+ + ADP + D-mannose-6-phosphate  (cytosol)
   Genes: BAABZL010000001_1_518

29. ITP:D-mannose 6-phosphotransferase (rxn15175_c0), EC 2.7.1.1, 2.7.1.2
   ITP + ALPHA-D-MANNOSE -> H+ + IDP + D-mannose-6-phosphate  (cytosol)
   Genes: BAABZL010000001_1_518

30. ITP:D-mannose 6-phosphotransferase (rxn15176_c0), EC 2.7.1.1, 2.7.1.2
   ITP + beta-D-Mannose -> H+ + IDP + D-mannose-6-phosphate  (cytosol)
   Genes: BAABZL010000001_1_518

31. dATP:D-mannose 6-phosphotransferase (rxn15180_c0), EC 2.7.1.1, 2.7.1.2
   dATP + ALPHA-D-MANNOSE -> H+ + D-mannose-6-phosphate + dADP  (cytosol)
   Genes: BAABZL010000001_1_518

32. dATP:D-mannose 6-phosphotransferase (rxn15181_c0), EC 2.7.1.1, 2.7.1.2
   dATP + beta-D-Mannose -> H+ + D-mannose-6-phosphate + dADP  (cytosol)
   Genes: BAABZL010000001_1_518

33. ATP:alpha-D-glucose 6-phosphotransferase (rxn15249_c0), EC 2.7.1.1, 2.7.1.2
   ATP + ALPHA-D-GLUCOSE -> H+ + ADP + 6-O-phosphonato-alpha-D-glucopyranose  (cytosol)
   Genes: BAABZL010000001_1_518

34. ATP:D-glucosamine 6-phosphotransferase (rxn15284_c0), EC 2.7.1.1, 2.7.1.2
   ATP + beta-D-Glucosamine -> H+ + ADP + D-Glucosamine phosphate  (cytosol)
   Genes: BAABZL010000001_1_518

35. ITP:D-glucosamine 6-phosphotransferase (rxn15287_c0), EC 2.7.1.1, 2.7.1.2
   ITP + beta-D-Glucosamine -> H+ + IDP + D-Glucosamine phosphate  (cytosol)
   Genes: BAABZL010000001_1_518

36. dATP:D-glucosamine 6-phosphotransferase (rxn15288_c0), EC 2.7.1.1, 2.7.1.2
   dATP + beta-D-Glucosamine -> H+ + D-Glucosamine phosphate + dADP  (cytosol)
   Genes: BAABZL010000001_1_518

37. ATP:D-fructose 6-phosphotransferase (rxn15435_c0), EC 2.7.1.4
   ATP + FRUCTOSE -> H+ + ADP + 6-O-phosphonato-beta-D-fructofuranose  (cytosol)
   Genes: BAABZL010000001_1_518